One subsystem of SRR9275340.asm1 (Gibbons-Lab/2021_microbiome_course_data), a genome-scale metabolic model of an organism or community that the file does not name: 4 reactions and 1 gene.
The model file names no subsystems; reactions are grouped by the subsystem or pathway that their identifiers have in BiGG, VMH, KEGG or MetaCyc, so a group may be only a fragment of its pathway.

- Dodecanoyl-ACP (n-C12:0ACP) + 2 H+ + Malonyl-[acyl-carrier protein] + NADPH -> Acyl carrier protein + CO2 + H2O + NADP+ + Cis-tetradec-7-enoyl-[acyl-carrier protein] (n-C14:1) in the cytosol. Fatty acid biosynthesis (n-C14:1), no gene assigned.
- Acetyl-CoA + 23 H+ + 8 Malonyl CoA + 16 NADPH -> 8 CO2 + 9 CoA + 7 H2O + 16 NADP+ + Octadecanoate (n-C18:0) in the cytosol. B-ketoacyl synthetase (octadecanoate) (EC 2.3.1.41), encoded by k141_153_57.
- Acetyl-CoA + 22 H+ + 8 Malonyl CoA + 15 NADPH -> 8 CO2 + 9 CoA + 7 H2O + 15 NADP+ + Octadecenoate (n-C18:1) in the cytosol. B-ketoacyl synthetase (n-C18:1), encoded by k141_153_57.
- Acetyl-CoA + 19 H+ + 7 Malonyl CoA + 13 NADPH -> 7 CO2 + 8 CoA + 6 H2O + Hexadecenoate (n-C16:1) + 13 NADP+ in the cytosol. B-ketoacyl synthetase (n-C16:1), encoded by k141_153_57.

Subsystem: Fatty acid synthesis